Cardiolipin Biosynthesis CL(16:0/18:1(9Z)/22:5(4Z,7Z,10Z,13Z,16Z)/18:4(6Z,9Z,12Z,15Z)) (SMP0280661)

Organism: Mus musculus
Category: Metabolite Pathway / Metabolic

Description:
Cardiolipin (CL) is an important component of the inner mitochondrial membrane where it constitutes about 20% of the total lipid composition. It is essential for the optimal function of numerous enzymes that are involved in mitochondrial energy metabolism (Wikipedia). Cardiolipin biosynthesis occurs mainly in the mitochondria, but there also exists an alternative synthesis route for CDP-diacylglycerol that takes place in the endoplasmic reticulum. This second route may supplement this pathway. All membrane-localized enzymes are coloured dark green in the image. First, dihydroxyacetone phosphate (or glycerone phosphate) from glycolysis is used by the cytosolic enzyme glycerol-3-phosphate dehydrogenase [NAD(+)] to synthesize sn-glycerol 3-phosphate. Second, the mitochondrial outer membrane enzyme glycerol-3-phosphate acyltransferase esterifies an acyl-group to the sn-1 position of sn-glycerol 3-phosphate to form 1-acyl-sn-glycerol 3-phosphate (lysophosphatidic acid or LPA). Third, the enzyme 1-acyl-sn-glycerol-3-phosphate acyltransferase converts LPA into phosphatidic acid (PA or 1,2-diacyl-sn-glycerol 3-phosphate) by esterifying an acyl-group to the sn-2 position of the glycerol backbone. PA is then transferred to the inner mitochondrial membrane to continue cardiolipin synthesis. Fourth, magnesium-dependent phosphatidate cytidylyltransferase catalyzes the conversion of PA into CDP-diacylglycerol. Fifth, CDP-diacylglycerol--glycerol-3-phosphate 3-phosphatidyltransferase synthesizes phosphatidylglycerophosphate (PGP). Sixth, phosphatidylglycerophosphatase and protein-tyrosine phosphatase dephosphorylates PGP to form phosphatidylglycerol (PG). Last, cardiolipin synthase catalyzes the synthesis of cardiolipin by transferring a phosphatidyl group from a second CDP-diacylglycerol to PG. It requires a divalent metal cation cofactor.

Proteins:
Glycerol-3-phosphate dehydrogenase [NAD(+)], cytoplasmic (Gpd1, P13707); Glycerol-3-phosphate dehydrogenase [NAD(+)], cytoplasmic (Gpd1, Q5DTS5); 1-Acyl-sn-glycerol-3-phosphate acyltransferase epsilon (Agpat5, Q9D1E8); 1-acyl-sn-glycerol-3-phosphate acyltransferase epsilon (Agpat5, Q8CGN6); Phosphatidate cytidylyltransferase 2 (Cds2, Q99L43); Phosphatidate cytidylyltransferase 2 (Cds2, Q6NSU1); CDP-diacylglycerol--glycerol-3-phosphate 3-phosphatidyltransferase, mitochondrial (Pgs1, Q8BHF7); CDP-diacylglycerol--glycerol-3-phosphate 3-phosphatidyltransferase, mitochondrial (Pgs1, Q8R4R7); Phosphatidylglycerophosphatase and protein-tyrosine phosphatase 1 (Ptpmt1, Q66GT5); Phosphatidylglycerophosphatase and protein-tyrosine phosphatase 1 (Ptpmt1, Q9D622); Glycerol-3-phosphate acyltransferase; Cardiolipin synthase

Genes in the diagram:
Gpam, Crls1

Metabolites:
CDP-DG(16:0/18:1(9Z)); Coenzyme A; Cytidine monophosphate; Cytidine triphosphate; Dihydroxyacetone phosphate; Glycerol 3-phosphate; Hydrogen Ion; LysoPA(16:0/0:0); NAD; NADH; Oleoyl-CoA; PA(16:0/18:1(9Z)); PG(16:0/16:0); PGP(16:0/18:1(9Z)); Phosphate; Pyrophosphate; Water

Reactions among these elements:
1. Dihydroxyacetone phosphate + NADH => Glycerol 3-phosphate + NAD; catalysed by Glycerol-3-phosphate dehydrogenase [NAD(+)], cytoplasmic (Gpd1)
2. LysoPA(16:0/0:0) + Oleoyl-CoA => PA(16:0/18:1(9Z)) + Coenzyme A; catalysed by 1-Acyl-sn-glycerol-3-phosphate acyltransferase epsilon (Agpat5)
3. Cytidine triphosphate + PA(16:0/18:1(9Z)) => Pyrophosphate + CDP-DG(16:0/18:1(9Z)); catalysed by Phosphatidate cytidylyltransferase 2 (Cds2)
4. CDP-DG(16:0/18:1(9Z)) + Glycerol 3-phosphate => PGP(16:0/18:1(9Z)) + Cytidine monophosphate; catalysed by CDP-diacylglycerol--glycerol-3-phosphate 3-phosphatidyltransferase, mitochondrial (Pgs1)

References:
PMID 3027100, PMID 3755721, PMID 3015943, PMID 1721057, PMID 16682971, PMID 16141072